Pseudomonas_E_sp_S36_bc31_testmultiplegenomes (TheMEMOLab/SalmonMicrobialGenomeAtlas_SMGA): Exchange and demand reactions
Organism: an organism or community that the file does not name
7 reactions.

Boundary reactions, cytosol, both ways: S-Adenosyl-4-methylthio-2-oxobutanoate.
Boundary reactions, extracellular space, both ways: Methane; M02382; L Cystine; Enterochelin; Fe-enterobactin; Ubiquinol-8.